Gut microbiome atlas model msp_0041: Glycerophospholipid metabolism
Organism: Prevotella copri 1 (metagenomic species pangenome msp_0041)
19 reactions.
The model file names no subsystems; reactions are grouped by the subsystem or pathway that their identifiers have in BiGG, VMH, KEGG or MetaCyc, so a group may be only a fragment of its pathway.

1. sn-Glycero-3-phosphocholine glycerophosphohydrolase, EC 3.1.4.2, 3.1.4.46
   H2O + Glycerophosphocholine => Glycerol-3-phosphate + Choline  (cytosol)

2. sn-Glycerol-3-phosphate:(acceptor) 2-oxidoreductase, EC 1.1.99.5
   FAD + Glycerol-3-phosphate <=> Glycerone-phosphate + FADH2  (cytosol)

3. sn-Glycerol-3-phosphate:NAD+ 2-oxidoreductase, EC 1.1.1.8, 1.1.1.94, 1.1.1.261
   NADH + H+ + Glycerone-phosphate => NAD + Glycerol-3-phosphate  (cytosol)

4. CTP:sn-glycerol-3-phosphate cytidylyltransferase, EC 2.7.7.39
   CTP + Glycerol-3-phosphate <=> PPi + CDPglycerol  (cytosol)

5. CDPdiacylglycerol:sn-glycerol-3-phosphate 3-phosphatidyltransferase, EC 2.7.8.5
   Glycerol-3-phosphate + CDP-diacylglycerol => CMP + Phosphatidylglycerophosphate  (cytosol)

6. Phosphatidylglycerophosphate phosphohydrolase, EC 3.1.3.27
   H2O + Phosphatidylglycerophosphate => Phosphate + H+ + Phosphatidylglycerol  (cytosol)

7. Phosphatidylglycerol cholinephosphohydrolase, EC 3.1.4.3
   H2O + Phosphatidylglycerol => Glycerol-3-phosphate + 1,2-Diacyl-sn-glycerol  (cytosol)

8. rxn06081, EC 2.7.8.-
   CDP-diacylglycerol + Phosphatidylglycerol => CMP + Cardiolipin  (cytosol)

9. cardiolipin synthase, EC 2.7.8.-
   2 Phosphatidylglycerol <=> Glycerol + Cardiolipin  (cytosol)

10. sn-Glycerol-3-phosphate:NADP+ 2-oxidoreductase, EC 1.1.1.261, 1.1.1.94
   NADPH + H+ + Glycerone-phosphate => NADP + Glycerol-3-phosphate  (cytosol)

11. ATP:choline phosphotransferase, EC 2.7.1.32
   ATP + Choline => ADP + Phosphocholine  (cytosol)

12. CTP:choline-phosphate cytidylyltransferase, EC 2.7.7.15
   CTP + Phosphocholine <=> PPi + CDPcholine  (cytosol)

13. sn-Glycero-3-phosphoethanolamine glycerophosphohydrolase, EC 3.1.4.2, 3.1.4.46
   H2O + Glycerophosphoethanolamine => Glycerol-3-phosphate + Aminoethanol  (cytosol)

14. ATP:ethanolamine O-phosphotransferase, EC 2.7.1.82
   ATP + Aminoethanol => ADP + Phosphoethanolamine  (cytosol)

15. Phosphatidylcholine cholinephosphohydrolase, EC 3.1.4.3
   H2O + Lecithin => Phosphocholine + 1,2-Diacyl-sn-glycerol  (cytosol)

16. CTP:phosphatidate cytidyltransferase, EC 2.7.7.41
   CTP + 1,2-diacyl-sn-glycerol 3-phosphate <=> PPi + CDP-diacylglycerol  (cytosol)

17. Phsophatidyl-L-serine carboxy-lyase, EC 4.1.1.65
   H+ + ps_BS => CO2 + Phosphatidylethanolamine  (cytosol)

18. Phosphatidylethanolamine cholinephosphohydrolase, EC 3.1.4.3
   H2O + H+ + Phosphatidylethanolamine => Phosphoethanolamine + 1,2-Diacyl-sn-glycerol  (cytosol)

19. rxn06233, EC 1.1.1.101
   NADPH + H+ + Acylglycerone phosphate => NADP + 1-Acyl-sn-glycerol 3-phosphate  (cytosol)